One subsystem of KBase model GCF_000010065.1, a genome-scale metabolic model of Synechococcus elongatus PCC 6301: 13 reactions and 9 genes.
The model file names no subsystems; reactions are grouped by the subsystem or pathway that their identifiers have in BiGG, VMH, KEGG or MetaCyc, so a group may be only a fragment of its pathway.

- NADPH + H+ + 1-Hydroxy-2-methyl-2-butenyl 4-diphosphate => H2O + NADP + DMAPP in the cytosol. dimethyallyl diphosphate:NADP+ oxidoreductase (EC 1.17.1.2), encoded by SYC_RS07590. KEGG R07219.
- Isopentenyldiphosphate <=> DMAPP in the cytosol. Isopentenyl-diphosphate delta3-delta2-isomerase (EC 5.3.3.2), encoded by SYC_RS11450. KEGG R01123.
- Isopentenyldiphosphate + DMAPP => PPi + H+ + Geranyldiphosphate in the cytosol. Dimethylallyl-diphosphate:isopentenyl-diphosphate (EC 2.5.1.1), encoded by SYC_RS03935. KEGG R01658.
- Isopentenyldiphosphate + Geranyldiphosphate => PPi + H+ + Farnesyldiphosphate in the cytosol. Geranyl-diphosphate:isopentenyl-diphosphate geranyltrans-transferase (EC 2.5.1.10), encoded by SYC_RS09265 or SYC_RS03935. KEGG R02003.
- Isopentenyldiphosphate + Farnesyldiphosphate => PPi + H+ + Geranylgeranyl diphosphate in the cytosol. trans,trans-Farnesyl-diphosphate:isopentenyl-diphosphate farnesyltranstransferase (EC 2.5.1.29), encoded by SYC_RS09265. KEGG R02061.
- 8 Isopentenyldiphosphate + Farnesyldiphosphate <=> 8 PPi + 8 H+ + Bactoprenyl diphosphate in the cytosol. Undecaprenyl diphosphate synthase (EC 2.5.1.31), encoded by SYC_RS06610.
- NADP + 2-C-methyl-D-erythritol4-phosphate <=> NADPH + H+ + 1-deoxy-D-xylulose5-phosphate in the cytosol. 1-Deoxy-D-xylulose-5-phosphate isomeroreductase (EC 1.1.1.267), encoded by SYC_RS13170. KEGG R05688.
- NADH + H+ + 1-Hydroxy-2-methyl-2-butenyl 4-diphosphate => H2O + NAD + DMAPP in the cytosol. 1-hydroxy-2-methyl-2-(E)-butenyl 4-diphosphate reductase (dmpp) (EC 1.17.1.2), encoded by SYC_RS07590. KEGG R08210.
- NADH + H+ + 1-Hydroxy-2-methyl-2-butenyl 4-diphosphate => H2O + NAD + Isopentenyldiphosphate in the cytosol. isopentenyl-diphosphate:NAD+ oxidoreductase (EC 1.17.1.2), encoded by SYC_RS07590. KEGG R08209.
- CTP + 2-C-methyl-D-erythritol4-phosphate <=> PPi + 4--cytidine5-diphospho-2-C-methyl-D-erythritol in the cytosol. CTP: 2-C-Methyl-D-erythritol 4-phosphate cytidylyltransferase (EC 2.7.7.60), encoded by SYC_RS04460. KEGG R05633.
- ATP + 4--cytidine5-diphospho-2-C-methyl-D-erythritol <=> ADP + H+ + 2-phospho-4--cytidine5-diphospho-2-C-methyl-D-erythritol in the cytosol. ATP:4-(Cytidine 5'-diphospho)-2-C-methyl-D-erythritol 2-phosphotransferase (EC 2.7.1.148), encoded by SYC_RS06370. KEGG R05634.
- 2-phospho-4--cytidine5-diphospho-2-C-methyl-D-erythritol <=> CMP + 2-C-methyl-D-erythritol2-4-cyclodiphosphate in the cytosol. 2-Phospho-4-(cytidine 5'-diphospho)-2-C-methyl-D-erythritol CMP-lyase (cyclizing) (EC 4.6.1.12), encoded by SYC_RS01955. KEGG R05637.
- NADPH + H+ + 1-Hydroxy-2-methyl-2-butenyl 4-diphosphate => H2O + NADP + Isopentenyldiphosphate in the cytosol. isopentenyl-diphosphate:NAD(P)+ oxidoreductase (EC 1.17.1.2), encoded by SYC_RS07590. KEGG R05884.

Subsystem: Terpenoid backbone biosynthesis